# Cardiolipin Biosynthesis CL(i-14:0/i-18:0/19:0/21:0) (SMP0464053)

Organism: Homo sapiens
Category: Metabolite Pathway / Metabolic

## Description
Cardiolipin (CL) is an important component of the inner mitochondrial membrane where it constitutes about 20% of the total lipid composition. It is essential for the optimal function of numerous enzymes that are involved in mitochondrial energy metabolism (Wikipedia). Cardiolipin biosynthesis occurs mainly in the mitochondria, but there also exists an alternative synthesis route for CDP-diacylglycerol that takes place in the endoplasmic reticulum. This second route may supplement this pathway. All membrane-localized enzymes are coloured dark green in the image. First, dihydroxyacetone phosphate (or glycerone phosphate) from glycolysis is used by the cytosolic enzyme glycerol-3-phosphate dehydrogenase [NAD(+)] to synthesize sn-glycerol 3-phosphate. Second, the mitochondrial outer membrane enzyme glycerol-3-phosphate acyltransferase esterifies an acyl-group to the sn-1 position of sn-glycerol 3-phosphate to form 1-acyl-sn-glycerol 3-phosphate (lysophosphatidic acid or LPA). Third, the enzyme 1-acyl-sn-glycerol-3-phosphate acyltransferase converts LPA into phosphatidic acid (PA or 1,2-diacyl-sn-glycerol 3-phosphate) by esterifying an acyl-group to the sn-2 position of the glycerol backbone. PA is then transferred to the inner mitochondrial membrane to continue cardiolipin synthesis. Fourth, magnesium-dependent phosphatidate cytidylyltransferase catalyzes the conversion of PA into CDP-diacylglycerol. Fifth, CDP-diacylglycerol--glycerol-3-phosphate 3-phosphatidyltransferase synthesizes phosphatidylglycerophosphate (PGP). Sixth, phosphatidylglycerophosphatase and protein-tyrosine phosphatase dephosphorylates PGP to form phosphatidylglycerol (PG). Last, cardiolipin synthase catalyzes the synthesis of cardiolipin by transferring a phosphatidyl group from a second CDP-diacylglycerol to PG. It requires a divalent metal cation cofactor.

## References
PMID 16678169, PMID 21173190, PMID 22409430, PMID 18238778, PMID 16460752, PMID 24549054, PMID 7772607, PMID 14702039, PMID 17974005